One subsystem of SRR22360842_bin.8 (ParkinsonLab/Chicken_microbiome), a genome-scale metabolic model of an organism or community that the file does not name: 14 reactions and 9 genes.

1. glutamate racemase, EC 5.1.1.3
   L-Glutamate ⇌ D-Glutamate  (cytosol)
   Genes: k141_45244_2830_3579

2. UDP-N-acetylmuramoyl-L-alanine:D-glutamate ligase(ADP-forming), EC 6.3.2.9
   ATP + D-Glutamate + UDP-N-acetylmuramoyl-L-alanine → H+ + ADP + Phosphate + UDP-N-acetylmuramoyl-L-alanyl-D-glutamate  (cytosol)
   Genes: k141_40219_74_1372

3. UDP-N-acetylmuramoyl-L-alanyl-D-glutamate:(L)-meso-2,6-diaminoheptanedioate gamma-ligase (ADP-forming), EC 6.3.2.13
   ATP + meso-2,6-Diaminopimelate + UDP-N-acetylmuramoyl-L-alanyl-D-glutamate → H+ + ADP + Phosphate + UDP-N-acetylmuramoyl-L-alanyl-D-gamma-glutamyl-meso-2-6-diaminopimelate  (cytosol)
   Genes: k141_80148_363_1748

4. UDP-N-acetylmuramoyl-L-alanyl-D-glutamyl-meso-2,6-diaminoheptanedioate:D-alanyl-D-alanine ligase(ADP-forming), EC 6.3.2.10
   ATP + Ala-Ala + UDP-N-acetylmuramoyl-L-alanyl-D-gamma-glutamyl-meso-2-6-diaminopimelate → H+ + ADP + Phosphate + UDP-N-acetylmuramoyl-L-alanyl-D-glutamyl-6-carboxy-L-lysyl-D-alanyl- D-alanine  (cytosol)
   Genes: k141_68531_398_1714

5. UDP-N-acetylmuramoyl-L-alanyl-gamma-D-glutamyl-meso-2,6-diaminopimeloyl-D-alanyl-D-alanine:undecaprenyl-phosphate phospho-N-acetylmuramoyl-pentapeptide-transferase, EC 2.7.8.13
   UDP-N-acetylmuramoyl-L-alanyl-D-glutamyl-6-carboxy-L-lysyl-D-alanyl- D-alanine + Undecaprenylphosphate ⇌ UMP + Undecaprenyl-diphospho-N-acetylmuramoyl-L-alanyl-D-glutamyl-meso-2-6-diaminopimeloyl-D-alanyl-D-alanine  (cytosol)
   Genes: k141_47271_860_1771

6. UDPMurAc(oyl-L-Ala-D-gamma-Glu-L-Lys-D-Ala-D-Ala):undecaprenyl-phosphate phospho-N-acetylmuramoyl-pentapeptide-transferase, EC 2.7.8.13
   Undecaprenylphosphate + UDPMurAc(oyl-L-Ala-D-gamma-Glu-L-Lys-D-Ala-D-Ala) ⇌ UMP + MurAc(oyl-L-Ala-D-gamma-Glu-L-Lys-D-Ala-D-Ala)-diphospho- undecaprenol  (cytosol)
   Genes: k141_47271_860_1771

7. UDP-N-acetyl-D-glucosamine:N-acetyl-alpha-D-muramyl(oyl-L-Ala-gamma-D-Glu-L-Lys-D-Ala-D-Ala)-diphosphoundecaprenol 4-beta-N-acetylglucosaminlytransferase, EC 2.4.1.227
   UDP-N-acetylglucosamine + MurAc(oyl-L-Ala-D-gamma-Glu-L-Lys-D-Ala-D-Ala)-diphospho- undecaprenol ⇌ UDP + Undecaprenyl-diphospho-N-acetylmuramoyl-(N-acetylglucosamine)-L-alanyl-gamma-D-glutamyl-L-lysyl-D-alanyl-D-alanine  (cytosol)
   Genes: k141_31222_1638_571

8. UDP-N-acetyl-D-glucosamine:undecaprenyl-diphospho-N-acetylmuramoyl-L-alanyl-gamma-D-glutamyl-meso-2,6-diaminopimeloyl-D-alanyl-D-alanine 4-beta-N-acetylglucosaminlytransferase, EC 2.4.1.227
   UDP-N-acetylglucosamine + Undecaprenyl-diphospho-N-acetylmuramoyl-L-alanyl-D-glutamyl-meso-2-6-diaminopimeloyl-D-alanyl-D-alanine ⇌ UDP + Undecaprenyl-diphospho-N-acetylmuramoyl--N-acetylglucosamine-L-ala-D-glu-meso-2-6-diaminopimeloyl-D-ala-D-ala  (cytosol)
   Genes: k141_31222_1638_571

9. Phosphoenolpyruvate:UDP-N-acetyl-D-glucosamine 1-carboxyvinyl-transferase, EC 2.5.1.7
   UDP-N-acetylglucosamine + Phosphoenolpyruvate → Phosphate + UDP-N-acetylglucosamine enolpyruvate  (cytosol)
   Genes: k141_61590_4554_3310

10. UDP-N-acetylmuramate:NADP+ oxidoreductase, EC 1.3.1.98, 1.1.1.158
   H+ + NADH + UDP-N-acetylglucosamine enolpyruvate → NAD + UDP-MurNAc  (cytosol)

11. UDP-N-acetylmuramate:L-alanine ligase (ADP-forming), EC 6.3.2.8
   ATP + L-Alanine + UDP-MurNAc → H+ + ADP + Phosphate + UDP-N-acetylmuramoyl-L-alanine  (cytosol)
   Genes: k141_79749_1779_763

12. UDP-N-acetylmuramate:NADP+ oxidoreductase, EC 1.3.1.98, 1.1.1.158
   H+ + NADPH + UDP-N-acetylglucosamine enolpyruvate → NADP + UDP-MurNAc  (cytosol)

13. D-AlanineD-Alanine ligase (ADP-forming), EC 6.3.2.4
   ATP + 2 D-Alanine → H+ + ADP + Phosphate + Ala-Ala  (cytosol)
   Genes: k141_84148_2_994

14. UDP-N-acetylmuramoyl-L-alanyl-D-glutamyl-L-lysine:alanyl-D-alanine ligase (ADP-forming), EC 6.3.2.10
   ATP + Ala-Ala + UDP-N-acetylmuramoyl-L-alanyl-D-glutamyl-L-lysine → H+ + ADP + Phosphate + UDP-N-acetylmuramoyl-L-alanyl-D-glutamyl-L-lysyl-D-alanyl-D-alanine  (cytosol)
   Genes: k141_68531_398_1714

Subsystem: PEPTIDOGLYCANSYN-PWY2